Biosynthesis of cofactors - Campylobacter pinnipediorum
KEGG pathway cpin01240
Organism: Campylobacter pinnipediorum (Prokaryotes > Bacteria > Campylobacterota > Campylobacter)
Projected from a reference pathway through KEGG orthologs, so not all of it need apply to this organism.
Class: Pathway map

Heme biosynthesis, plants and bacteria, glutamate => heme (module M00121, complete in this genome)
1) L-Glutamate => L-Glutamyl-tRNA(Glu). tRNA(Glu) + L-Glutamate + ATP <=> L-Glutamyl-tRNA(Glu) + Diphosphate + AMP (R05578, EC 6.1.1.17). Catalysed by glutamyl-tRNA synthetase: gltX2 (CPIN18020_0502), gltX1 (CPIN18020_1243).
2) L-Glutamyl-tRNA(Glu) => (S)-4-Amino-5-oxopentanoate. L-Glutamyl-tRNA(Glu) + NADPH + H+ <=> (S)-4-Amino-5-oxopentanoate + tRNA(Glu) + NADP+ (R04109, EC 1.2.1.70). Catalysed by glutamyl-tRNA reductase: hemA (CPIN18020_0468).
3) (S)-4-Amino-5-oxopentanoate => 5-Aminolevulinate. 5-Aminolevulinate <=> (S)-4-Amino-5-oxopentanoate (R02272, EC 5.4.3.8). Catalysed by glutamate-1-semialdehyde 2,1-aminomutase: hemL (CPIN18020_1288).
4) 5-Aminolevulinate => Porphobilinogen. 2 5-Aminolevulinate <=> Porphobilinogen + 2 H2O (R00036, EC 4.2.1.24). Catalysed by porphobilinogen synthase: hemB (CPIN18020_1383).
5) Porphobilinogen => Hydroxymethylbilane. 4 Porphobilinogen + H2O <=> Hydroxymethylbilane + 4 Ammonia (R00084, EC 2.5.1.61). Catalysed by hydroxymethylbilane synthase: hemC (CPIN18020_0464).
6) Hydroxymethylbilane => Uroporphyrinogen III. Hydroxymethylbilane <=> Uroporphyrinogen III + H2O (R03165, EC 4.2.1.75). Catalysed by uroporphyrinogen-III synthase: hemD (CPIN18020_1236).
7) Uroporphyrinogen III => Coproporphyrinogen III. Uroporphyrinogen III <=> Coproporphyrinogen III + 4 CO2 (R03197, EC 4.1.1.37). Catalysed by uroporphyrinogen decarboxylase: hemE (CPIN18020_1271).
8) Coproporphyrinogen III => Protoporphyrinogen IX. Coproporphyrinogen III + 2 S-Adenosyl-L-methionine <=> Protoporphyrinogen IX + 2 CO2 + 2 L-Methionine + 2 5'-Deoxyadenosine (R06895, EC 1.3.98.3). Catalysed by oxygen-independent coproporphyrinogen III oxidase: hemN3 (CPIN18020_1380).
9) Protoporphyrinogen IX => Protoporphyrin. Protoporphyrinogen IX + 3 Acceptor <=> Protoporphyrin + 3 Reduced acceptor (R12605, EC 1.3.99.-). Catalysed by protoporphyrinogen IX oxidase: CPIN18020_1638.
10) Protoporphyrin => Heme. Protoporphyrin + Fe2+ <=> Heme + 2 H+ (R00310, EC 4.98.1.1). Catalysed by protoporphyrin/coproporphyrin ferrochelatase: hemH (CPIN18020_0408).

Pimeloyl-ACP biosynthesis, BioC-BioH pathway, malonyl-ACP => pimeloyl-ACP (module M00572, complete in this genome)
1) Malonyl-[acyl-carrier protein] => Malonyl-[acp] methyl ester. S-Adenosyl-L-methionine + Malonyl-[acyl-carrier protein] <=> S-Adenosyl-L-homocysteine + Malonyl-[acp] methyl ester (R09543, EC 2.1.1.197). Catalysed by malonyl-CoA O-methyltransferase: bioC (CPIN18020_0607).
2) Malonyl-[acp] methyl ester => 3-Ketoglutaryl-[acp] methyl ester. Malonyl-[acp] methyl ester + Malonyl-[acyl-carrier protein] <=> 3-Ketoglutaryl-[acp] methyl ester + CO2 + Acyl-carrier protein (R10115, EC 2.3.1.179). Catalysed by 3-oxoacyl-[acyl-carrier-protein] synthase II: fabF (CPIN18020_0144).
3) 3-Ketoglutaryl-[acp] methyl ester => 3-Hydroxyglutaryl-[acp] methyl ester. 3-Ketoglutaryl-[acp] methyl ester + NADPH + H+ <=> 3-Hydroxyglutaryl-[acp] methyl ester + NADP+ (R10116, EC 1.1.1.100). Catalysed by 3-oxoacyl-[acyl-carrier protein] reductase: fabG (CPIN18020_0146).
4) 3-Hydroxyglutaryl-[acp] methyl ester => Enoylglutaryl-[acp] methyl ester. 3-Hydroxyglutaryl-[acp] methyl ester <=> Enoylglutaryl-[acp] methyl ester + H2O (R10117, EC 4.2.1.59). Catalysed by 3-hydroxyacyl-[acyl-carrier-protein] dehydratase: fabZ (CPIN18020_1522).
5) Enoylglutaryl-[acp] methyl ester => Glutaryl-[acp] methyl ester. Enoylglutaryl-[acp] methyl ester + NADPH + H+ <=> Glutaryl-[acp] methyl ester + NADP+ (R10118, EC 1.3.1.10). Catalysed by enoyl-[acyl-carrier protein] reductase I: fabI (CPIN18020_0697).
6) Glutaryl-[acp] methyl ester => 3-Ketopimeloyl-[acp] methyl ester. Glutaryl-[acp] methyl ester + Malonyl-[acyl-carrier protein] <=> 3-Ketopimeloyl-[acp] methyl ester + CO2 + Acyl-carrier protein (R10119, EC 2.3.1.179). Catalysed by 3-oxoacyl-[acyl-carrier-protein] synthase II: fabF.
7) 3-Ketopimeloyl-[acp] methyl ester => 3-Hydroxypimeloyl-[acp] methyl ester. 3-Ketopimeloyl-[acp] methyl ester + NADPH + H+ <=> 3-Hydroxypimeloyl-[acp] methyl ester + NADP+ (R10120, EC 1.1.1.100). Catalysed by 3-oxoacyl-[acyl-carrier protein] reductase: fabG.
8) 3-Hydroxypimeloyl-[acp] methyl ester => Enoylpimeloyl-[acp] methyl ester. 3-Hydroxypimeloyl-[acp] methyl ester <=> Enoylpimeloyl-[acp] methyl ester + H2O (R10121, EC 4.2.1.59). Catalysed by 3-hydroxyacyl-[acyl-carrier-protein] dehydratase: fabZ.
9) Enoylpimeloyl-[acp] methyl ester => Pimeloyl-[acyl-carrier protein] methyl ester. Enoylpimeloyl-[acp] methyl ester + NADPH + H+ <=> Pimeloyl-[acyl-carrier protein] methyl ester + NADP+ (R10122, EC 1.3.1.10). Catalysed by enoyl-[acyl-carrier protein] reductase I: fabI.
10) Pimeloyl-[acyl-carrier protein] methyl ester => Pimeloyl-[acyl-carrier protein]. Pimeloyl-[acyl-carrier protein] methyl ester + H2O <=> Pimeloyl-[acyl-carrier protein] + Methanol (R09725, EC 3.1.1.85). Catalysed by pimeloyl-[acyl-carrier protein] methyl ester esterase: CPIN18020_0608.

Pyrimidine ribonucleotide biosynthesis, UMP => UDP/UTP,CDP/CTP (module M00052, complete in this genome)
1) UMP <=> UDP. ATP + UMP <=> ADP + UDP (R00158, EC 2.7.4.22). Catalysed by uridylate kinase: pyrH (CPIN18020_1402).
2) UDP <=> UTP. ATP + UDP <=> ADP + UTP (R00156, EC 2.7.4.6). Catalysed by nucleoside-diphosphate kinase: ndk (CPIN18020_0402).
3) UTP => CTP. ATP + UTP + Ammonia <=> ADP + Orthophosphate + CTP (R00571, EC 6.3.4.2). Catalysed by CTP synthase: pyrG (CPIN18020_1515). Alternatively: ATP + UTP + L-Glutamine + H2O <=> ADP + Orthophosphate + CTP + L-Glutamate (R00573, EC 6.3.4.2). Catalysed by CTP synthase: pyrG.
4) CTP <=> CDP. ATP + CDP <=> ADP + CTP (R00570, EC 2.7.4.6). Catalysed by nucleoside-diphosphate kinase: ndk.

Coenzyme A biosynthesis, pantothenate => CoA (module M00120, complete in this genome)
1) Pantothenate => D-4'-Phosphopantothenate. ATP + Pantothenate <=> ADP + D-4'-Phosphopantothenate (R03018, EC 2.7.1.33). Catalysed by type III pantothenate kinase: coaX (CPIN18020_1598).
2) D-4'-Phosphopantothenate => (R)-4'-Phosphopantothenoyl-L-cysteine. CTP + D-4'-Phosphopantothenate + L-Cysteine <=> CMP + Diphosphate + (R)-4'-Phosphopantothenoyl-L-cysteine (R04231, EC 6.3.2.5). Catalysed by phosphopantothenoylcysteine decarboxylase / phosphopantothenate---cysteine ligase: dfp (CPIN18020_1030).
3) (R)-4'-Phosphopantothenoyl-L-cysteine => Pantetheine 4'-phosphate. (R)-4'-Phosphopantothenoyl-L-cysteine <=> Pantetheine 4'-phosphate + CO2 (R03269, EC 4.1.1.36). Catalysed by phosphopantothenoylcysteine decarboxylase / phosphopantothenate---cysteine ligase: dfp.
4) Pantetheine 4'-phosphate => Dephospho-CoA. ATP + Pantetheine 4'-phosphate <=> Diphosphate + Dephospho-CoA (R03035, EC 2.7.7.3). Catalysed by pantetheine-phosphate adenylyltransferase: coaD (CPIN18020_0741).
5) Dephospho-CoA => CoA. ATP + Dephospho-CoA <=> ADP + CoA (R00130, EC 2.7.1.24). Catalysed by dephospho-CoA kinase: coaE (CPIN18020_0460).

Biotin biosynthesis, pimeloyl-ACP/CoA => biotin (module M00123, complete in this genome)
1) Pimeloyl-[acyl-carrier protein] => 8-Amino-7-oxononanoate. Pimeloyl-[acyl-carrier protein] + L-Alanine <=> 8-Amino-7-oxononanoate + Acyl-carrier protein + CO2 (R10124, EC 2.3.1.47). Catalysed by 8-amino-7-oxononanoate synthase: bioF (CPIN18020_0609).
2) New starting compound: Pimeloyl-CoA => 8-Amino-7-oxononanoate. Pimeloyl-CoA + L-Alanine <=> 8-Amino-7-oxononanoate + CoA + CO2 (R03210, EC 2.3.1.47). Catalysed by 8-amino-7-oxononanoate synthase: bioF.
3) 8-Amino-7-oxononanoate => 7,8-Diaminononanoate. S-Adenosyl-L-methionine + 8-Amino-7-oxononanoate <=> S-Adenosyl-4-methylthio-2-oxobutanoate + 7,8-Diaminononanoate (R03231, EC 2.6.1.62). Catalysed by adenosylmethionine---8-amino-7-oxononanoate aminotransferase: bioA (CPIN18020_1400).
4) 7,8-Diaminononanoate => Dethiobiotin. ATP + 7,8-Diaminononanoate + CO2 <=> ADP + Orthophosphate + Dethiobiotin (R03182, EC 6.3.3.3). Catalysed by dethiobiotin synthetase: bioD (CPIN18020_1401).
5) Dethiobiotin => Biotin. Dethiobiotin + Sulfur donor + 2 S-Adenosyl-L-methionine + 2 e- + 2 H+ <=> Biotin + 2 L-Methionine + 2 5'-Deoxyadenosine (R01078, EC 2.8.1.6). Catalysed by biotin synthase: bioB (CPIN18020_0531), CPIN18020_0544.

Molybdenum cofactor biosynthesis, GTP => molybdenum cofactor (module M00880, complete in this genome)
1) GTP => (8S)-3',8-Cyclo-7,8-dihydroguanosine 5'-triphosphate. GTP + S-Adenosyl-L-methionine + Reduced acceptor <=> (8S)-3',8-Cyclo-7,8-dihydroguanosine 5'-triphosphate + 5'-Deoxyadenosine + L-Methionine + Acceptor (R09394, EC 4.1.99.22). Catalysed by GTP 3',8-cyclase: moaA (CPIN18020_1096).
2) (8S)-3',8-Cyclo-7,8-dihydroguanosine 5'-triphosphate => Precursor Z. (8S)-3',8-Cyclo-7,8-dihydroguanosine 5'-triphosphate + H2O <=> Precursor Z + Diphosphate (R11372, EC 4.6.1.17). Catalysed by cyclic pyranopterin monophosphate synthase: moaC (CPIN18020_0265).
3) Precursor Z => Molybdopterin. Precursor Z + 2 Thiocarboxy-[sulfur-carrier protein] <=> Molybdopterin + 2 Sulfur-carrier protein (R09395, EC 2.8.1.12). Catalysed by molybdopterin synthase catalytic subunit: moaE (CPIN18020_0995).
4) Molybdopterin => Adenylated molybdopterin. ATP + Molybdopterin <=> Diphosphate + Adenylated molybdopterin (R09726, EC 2.7.7.75). Catalysed by molybdopterin adenylyltransferase: mogA (CPIN18020_0728).
5) Adenylated molybdopterin => Molybdoenzyme molybdenum cofactor. Adenylated molybdopterin + Molybdate <=> Molybdoenzyme molybdenum cofactor + AMP + H2O (R09735, EC 2.10.1.1). Catalysed by molybdopterin molybdotransferase: moeA1 (CPIN18020_0745), moeA2 (CPIN18020_0996).

Menaquinone biosynthesis, modified futalosine pathway (module M00931, complete in this genome)
1) Chorismate => 3-[(1-Carboxyvinyl)oxy]benzoate. Chorismate <=> 3-[(1-Carboxyvinyl)oxy]benzoate + H2O (R10666, EC 4.2.1.151). Catalysed by chorismate dehydratase: mqnA2 (CPIN18020_1391).
2) 3-[(1-Carboxyvinyl)oxy]benzoate => 6-Amino-6-deoxyfutalosine. S-Adenosyl-L-methionine + 3-[(1-Carboxyvinyl)oxy]benzoate + H2O <=> 6-Amino-6-deoxyfutalosine + L-Methionine + HCO3- (R10667, EC 2.5.1.120). Catalysed by aminodeoxyfutalosine synthase: CPIN18020_0481.
3) 6-Amino-6-deoxyfutalosine => Dehypoxanthine futalosine. 6-Amino-6-deoxyfutalosine + H2O <=> Dehypoxanthine futalosine + Adenine (R10668, EC 3.2.2.30). Catalysed by adenosylhomocysteine/aminodeoxyfutalosine nucleosidase: pfs (CPIN18020_1200).
4) Dehypoxanthine futalosine => Cyclic dehypoxanthine futalosine. Dehypoxanthine futalosine + S-Adenosyl-L-methionine <=> Cyclic dehypoxanthine futalosine + 5'-Deoxyadenosine + L-Methionine (R08588, EC 1.21.98.1). Catalysed by cyclic dehypoxanthinyl futalosine synthase: mqnC (CPIN18020_0716).
5) Cyclic dehypoxanthine futalosine => 1,4-Dihydroxy-6-naphthoate. Cyclic dehypoxanthine futalosine <=> 1,4-Dihydroxy-6-naphthoate + Glycerone (R08589, EC 4.1.99.29). Catalysed by 5,8-dihydroxy-2-naphthoate synthase: mqnD (CPIN18020_0167).

Adenine ribonucleotide biosynthesis, IMP => ADP,ATP (module M00049, complete in this genome)
1) IMP => N6-(1,2-Dicarboxyethyl)-AMP. GTP + IMP + L-Aspartate <=> GDP + Orthophosphate + N6-(1,2-Dicarboxyethyl)-AMP (R01135, EC 6.3.4.4). Catalysed by adenylosuccinate synthase: purA (CPIN18020_1601).
2) N6-(1,2-Dicarboxyethyl)-AMP => AMP. N6-(1,2-Dicarboxyethyl)-AMP <=> Fumarate + AMP (R01083, EC 4.3.2.2). Catalysed by adenylosuccinate lyase: purB (CPIN18020_0020).
3) AMP => ADP. ATP + AMP <=> 2 ADP (R00127, EC 2.7.4.3). Catalysed by adenylate kinase: adk (CPIN18020_0154).
4) ADP => ATP. ATP + NDP <=> ADP + Nucleoside triphosphate (R00331, EC 2.7.4.6). Catalysed by nucleoside-diphosphate kinase: ndk.

C1-unit interconversion, prokaryotes (module M00140, complete in this genome)
1) Tetrahydrofolate => 5,10-Methylenetetrahydrofolate. 5,10-Methylenetetrahydrofolate + Glycine + H2O <=> Tetrahydrofolate + L-Serine (R00945, EC 2.1.2.1). Catalysed by glycine hydroxymethyltransferase: glyA (CPIN18020_1589).
2) 5,10-Methylenetetrahydrofolate <=> 5,10-Methenyltetrahydrofolate. 5,10-Methylenetetrahydrofolate + NADP+ <=> 5,10-Methenyltetrahydrofolate + NADPH (R01220, EC 1.5.1.5). Catalysed by methylenetetrahydrofolate dehydrogenase (NADP+) / methenyltetrahydrofolate cyclohydrolase: folD (CPIN18020_1290).
3) 5,10-Methenyltetrahydrofolate <=> 10-Formyltetrahydrofolate. 5,10-Methenyltetrahydrofolate + H2O <=> 10-Formyltetrahydrofolate + H+ (R01655, EC 3.5.4.9). Catalysed by methylenetetrahydrofolate dehydrogenase (NADP+) / methenyltetrahydrofolate cyclohydrolase: folD.
4) 10-Formyltetrahydrofolate => Tetrahydrofolate. Tetrahydrofolate + Formate + ATP <=> ADP + Orthophosphate + 10-Formyltetrahydrofolate (R00943, EC 6.3.4.3). Catalysed by formate--tetrahydrofolate ligase: fhs (CPIN18020_1306).

Riboflavin biosynthesis, plants and bacteria, GTP => riboflavin/FMN/FAD (module M00125, partly present)
1) GTP => 2,5-Diamino-6-(5-phospho-D-ribosylamino)pyrimidin-4(3H)-one. GTP + 4 H2O <=> Formate + 2,5-Diamino-6-(5-phospho-D-ribosylamino)pyrimidin-4(3H)-one + 2 Orthophosphate (R00425, EC 3.5.4.25). Catalysed by GTP cyclohydrolase II: ribA (CPIN18020_1384); 3,4-dihydroxy 2-butanone 4-phosphate synthase / GTP cyclohydrolase II: ribAB (CPIN18020_1553).
2) 2,5-Diamino-6-(5-phospho-D-ribosylamino)pyrimidin-4(3H)-one => 5-Amino-6-(5'-phosphoribosylamino)uracil. 2,5-Diamino-6-(5-phospho-D-ribosylamino)pyrimidin-4(3H)-one + H2O <=> 5-Amino-6-(5'-phosphoribosylamino)uracil + Ammonia (R03459, EC 3.5.4.26). Catalysed by diaminohydroxyphosphoribosylaminopyrimidine deaminase / 5-amino-6-(5-phosphoribosylamino)uracil reductase: ribD (CPIN18020_0772).
3) 5-Amino-6-(5'-phosphoribosylamino)uracil => 5-Amino-6-(5'-phospho-D-ribitylamino)uracil. 5-Amino-6-(5'-phospho-D-ribitylamino)uracil + NADP+ <=> 5-Amino-6-(5'-phosphoribosylamino)uracil + NADPH + H+ (R03458, EC 1.1.1.193). Catalysed by diaminohydroxyphosphoribosylaminopyrimidine deaminase / 5-amino-6-(5-phosphoribosylamino)uracil reductase: ribD.
4) 5-Amino-6-(5'-phospho-D-ribitylamino)uracil => 5-Amino-6-(1-D-ribitylamino)uracil. Reaction R07280. No gene is listed for this step.
5) New starting compound: D-Ribulose 5-phosphate => L-3,4-Dihydroxybutan-2-one 4-phosphate. D-Ribulose 5-phosphate <=> L-3,4-Dihydroxybutan-2-one 4-phosphate + Formate (R07281, EC 4.1.99.12). Catalysed by 3,4-dihydroxy 2-butanone 4-phosphate synthase / GTP cyclohydrolase II: ribAB.
6) 5-Amino-6-(1-D-ribitylamino)uracil + L-3,4-Dihydroxybutan-2-one 4-phosphate => 6,7-Dimethyl-8-(D-ribityl)lumazine. 5-Amino-6-(1-D-ribitylamino)uracil + L-3,4-Dihydroxybutan-2-one 4-phosphate <=> 6,7-Dimethyl-8-(D-ribityl)lumazine + 2 H2O + Orthophosphate (R04457, EC 2.5.1.78). Catalysed by 6,7-dimethyl-8-ribityllumazine synthase: ribH (CPIN18020_0074).
7) 6,7-Dimethyl-8-(D-ribityl)lumazine => Riboflavin. 2 6,7-Dimethyl-8-(D-ribityl)lumazine <=> Riboflavin + 5-Amino-6-(1-D-ribitylamino)uracil (R00066, EC 2.5.1.9). Catalysed by riboflavin synthase: ribE (CPIN18020_0953).
8) Riboflavin => FMN. ATP + Riboflavin <=> ADP + FMN (R00549, EC 2.7.1.26). Catalysed by riboflavin kinase / FMN adenylyltransferase: ribF (CPIN18020_1120).
9) FMN => FAD. ATP + FMN <=> Diphosphate + FAD (R00161, EC 2.7.7.2). Catalysed by riboflavin kinase / FMN adenylyltransferase: ribF.

Thiamine biosynthesis, prokaryotes, AIR (+ DXP/tyrosine) => TMP/TPP (module M00127, partly present)
1) Sulfur-carrier protein => Adenylyl-[sulfur-carrier protein]. Sulfur-carrier protein + ATP <=> Adenylyl-[sulfur-carrier protein] + Diphosphate (R07459, EC 2.7.7.73). Catalysed by sulfur carrier protein ThiS adenylyltransferase: thiF (CPIN18020_0736).
2) Adenylyl-[sulfur-carrier protein] => Thiocarboxy-[sulfur-carrier protein]. Reaction R07461. No gene is listed for this step.
3) New starting compound: L-Tyrosine => Iminoglycine. L-Tyrosine + S-Adenosyl-L-methionine + Reduced acceptor <=> Iminoglycine + 4-Cresol + 5'-Deoxyadenosine + L-Methionine + Acceptor (R10246, EC 4.1.99.19). Catalysed by 2-iminoacetate synthase: CPIN18020_0543.
4) 1-Deoxy-D-xylulose 5-phosphate + Iminoglycine + Thiocarboxy-[sulfur-carrier protein] => 2-[(2R,5Z)-2-Carboxy-4-methylthiazol-5(2H)-ylidene]ethyl phosphate. Reaction R10247. No gene is listed for this step.
5) 2-[(2R,5Z)-2-Carboxy-4-methylthiazol-5(2H)-ylidene]ethyl phosphate => 2-(2-Carboxy-4-methylthiazol-5-yl)ethyl phosphate. Reaction R09977. No gene is listed for this step.
6) New starting compound: Aminoimidazole ribotide => 4-Amino-2-methyl-5-(phosphooxymethyl)pyrimidine. Aminoimidazole ribotide + S-Adenosyl-L-methionine <=> 4-Amino-2-methyl-5-(phosphooxymethyl)pyrimidine + 5'-Deoxyadenosine + L-Methionine + Formate + CO (R03472, EC 4.1.99.17). Catalysed by phosphomethylpyrimidine synthase: thiC (CPIN18020_0978).
7) 4-Amino-2-methyl-5-(phosphooxymethyl)pyrimidine => 4-Amino-5-hydroxymethyl-2-methylpyrimidine diphosphate. ATP + 4-Amino-2-methyl-5-(phosphooxymethyl)pyrimidine <=> ADP + 4-Amino-5-hydroxymethyl-2-methylpyrimidine diphosphate (R04509, EC 2.7.4.7). Catalysed by hydroxymethylpyrimidine/phosphomethylpyrimidine kinase: thiD (CPIN18020_0777).
8) 4-Amino-5-hydroxymethyl-2-methylpyrimidine diphosphate + 2-(2-Carboxy-4-methylthiazol-5-yl)ethyl phosphate => Thiamin monophosphate. 4-Amino-5-hydroxymethyl-2-methylpyrimidine diphosphate + 2-(2-Carboxy-4-methylthiazol-5-yl)ethyl phosphate <=> Thiamin monophosphate + Diphosphate + CO2 (R10712, EC 2.5.1.3). Catalysed by thiamine-phosphate pyrophosphorylase: thiE (CPIN18020_0778).
9) Thiamin monophosphate => Thiamin diphosphate. ATP + Thiamin monophosphate <=> ADP + Thiamin diphosphate (R00617, EC 2.7.4.16). Catalysed by thiamine-monophosphate kinase: thiL (CPIN18020_0667).

De novo pyrimidine biosynthesis, glutamine (+ PRPP) => UMP (module M00051, partly present)
1) L-Glutamine => Carbamoyl phosphate. 2 ATP + L-Glutamine + HCO3- + H2O <=> 2 ADP + Orthophosphate + L-Glutamate + Carbamoyl phosphate (R00575, EC 6.3.5.5). Catalysed by carbamoyl-phosphate synthase large subunit: carB (CPIN18020_1517); carbamoyl-phosphate synthase small subunit: carA (CPIN18020_0392).
2) Carbamoyl phosphate => N-Carbamoyl-L-aspartate. Carbamoyl phosphate + L-Aspartate <=> Orthophosphate + N-Carbamoyl-L-aspartate (R01397, EC 2.1.3.2). Catalysed by aspartate carbamoyltransferase catalytic subunit: pyrB (CPIN18020_1052).
3) N-Carbamoyl-L-aspartate => (S)-Dihydroorotate. (S)-Dihydroorotate + H2O <=> N-Carbamoyl-L-aspartate (R01993, EC 3.5.2.3). Catalysed by dihydroorotase: pyrC2 (CPIN18020_1053).
4) (S)-Dihydroorotate => Orotate. (S)-Dihydroorotate + Quinone <=> Orotate + Hydroquinone (R01868, EC 1.3.5.2). Catalysed by dihydroorotate dehydrogenase: pyrD (CPIN18020_0633).
5) Orotate + 5-Phospho-alpha-D-ribose 1-diphosphate => Orotidine 5'-phosphate. Orotidine 5'-phosphate + Diphosphate <=> Orotate + 5-Phospho-alpha-D-ribose 1-diphosphate (R01870, EC 2.4.2.10). Catalysed by orotate phosphoribosyltransferase: pyrE (CPIN18020_1583).
6) Orotidine 5'-phosphate => UMP. Orotidine 5'-phosphate <=> UMP + CO2 (R00965, EC 4.1.1.23). Catalysed by orotidine-5'-phosphate decarboxylase: pyrF (CPIN18020_0076).

Pantothenate biosynthesis, valine/L-aspartate => pantothenate (module M00119, partly present)
1) L-Valine <=> 3-Methyl-2-oxobutanoic acid. L-Valine + 2-Oxoglutarate <=> 3-Methyl-2-oxobutanoic acid + L-Glutamate (R01214, EC 2.6.1.42). Catalysed by branched-chain amino acid aminotransferase: ilvE (CPIN18020_1528).
2) 3-Methyl-2-oxobutanoic acid => 2-Dehydropantoate. 5,10-Methylenetetrahydrofolate + 3-Methyl-2-oxobutanoic acid + H2O <=> Tetrahydrofolate + 2-Dehydropantoate (R01226, EC 2.1.2.11). Catalysed by 3-methyl-2-oxobutanoate hydroxymethyltransferase: panB (CPIN18020_0360).
3) 2-Dehydropantoate => (R)-Pantoate. Reaction R02472. No gene is listed for this step.
4) New starting compound: L-Aspartate => beta-Alanine. L-Aspartate <=> beta-Alanine + CO2 (R00489, EC 4.1.1.11). Catalysed by aspartate 1-decarboxylase: panD (CPIN18020_0952).
5) (R)-Pantoate + beta-Alanine => Pantothenate. ATP + (R)-Pantoate + beta-Alanine <=> AMP + Diphosphate + Pantothenate (R02473, EC 6.3.2.1). Catalysed by pantoate--beta-alanine ligase: panC (CPIN18020_1088).

Further reactions
Demethylmenaquinol => Menaquinol. Demethylmenaquinol + S-Adenosyl-L-methionine <=> Menaquinol + S-Adenosyl-L-homocysteine (R09736, EC 2.1.1.163). Catalysed by demethylmenaquinone methyltransferase / 2-methoxy-6-polyprenyl-1,4-benzoquinol methylase: ubiE (CPIN18020_1467).
4-Hydroxybenzoate + all-trans-Polyprenyl diphosphate => 4-Hydroxy-3-polyprenylbenzoate. all-trans-Polyprenyl diphosphate + 4-Hydroxybenzoate <=> 4-Hydroxy-3-polyprenylbenzoate + Diphosphate (R05000, EC 2.5.1.39). Catalysed by 4-hydroxybenzoate polyprenyltransferase: ubiA (CPIN18020_0945).
4-Hydroxy-3-polyprenylbenzoate => 2-Polyprenylphenol. 2-Polyprenylphenol + CO2 <=> 4-Hydroxy-3-polyprenylbenzoate (R04985, EC 4.1.1.98). Catalysed by 4-hydroxy-3-polyprenylbenzoate decarboxylase: menA (CPIN18020_0050); flavin prenyltransferase: ubiX (CPIN18020_0742).
2-Methoxy-6-all-trans-polyprenyl-1,4-benzoquinol => 5-Methoxy-2-methyl-3-(all-trans-polyprenyl)benzene-1,4-diol. S-Adenosyl-L-methionine + 2-Methoxy-6-all-trans-polyprenyl-1,4-benzoquinol <=> S-Adenosyl-L-homocysteine + 5-Methoxy-2-methyl-3-(all-trans-polyprenyl)benzene-1,4-diol (R09737, EC 2.1.1.201). Catalysed by demethylmenaquinone methyltransferase / 2-methoxy-6-polyprenyl-1,4-benzoquinol methylase: ubiE.
Coproporphyrin III => Fe-coproporphyrin III. Fe-coproporphyrin III + 2 H+ <=> Coproporphyrin III + Fe2+ (R11329, EC 4.99.1.9). Catalysed by protoporphyrin/coproporphyrin ferrochelatase: hemH.
Nicotinate D-ribonucleotide => Deamino-NAD+. ATP + Nicotinate D-ribonucleotide <=> Diphosphate + Deamino-NAD+ (R03005, EC 2.7.7.18). Catalysed by nicotinate-nucleotide adenylyltransferase: nadD (CPIN18020_0693).
Deamino-NAD+ => NAD+. ATP + Deamino-NAD+ + Ammonia <=> AMP + Diphosphate + NAD+ (R00189, EC 6.3.1.5). Catalysed by NAD+ synthase: nadE (CPIN18020_0650).
7,8-Dihydroneopterin => 6-(Hydroxymethyl)-7,8-dihydropterin. 7,8-Dihydroneopterin <=> Glycolaldehyde + 6-(Hydroxymethyl)-7,8-dihydropterin (R03504, EC 4.1.2.25). Catalysed by 7,8-dihydroneopterin aldolase/epimerase/oxygenase: folB (CPIN18020_0619).
6-(Hydroxymethyl)-7,8-dihydropterin => Dihydropteroate. 6-(Hydroxymethyl)-7,8-dihydropterin + 4-Aminobenzoate <=> Dihydropteroate + H2O (R03066, EC 2.5.1.15). Catalysed by dihydropteroate synthase: folP (CPIN18020_1123).
6-Hydroxymethyl-7,8-dihydropterin diphosphate => Dihydropteroate. 6-Hydroxymethyl-7,8-dihydropterin diphosphate + 4-Aminobenzoate <=> Diphosphate + Dihydropteroate (R03067, EC 2.5.1.15). Catalysed by dihydropteroate synthase: folP.
Dihydropteroate => Dihydrofolate. ATP + Dihydropteroate + L-Glutamate <=> ADP + Orthophosphate + Dihydrofolate (R02237, EC 6.3.2.12, 6.3.2.17). Catalysed by dihydrofolate synthase / folylpolyglutamate synthase: folC (CPIN18020_1673).
D-Glucose 1-phosphate => UDP-glucose. UTP + D-Glucose 1-phosphate <=> Diphosphate + UDP-glucose (R00289, EC 2.7.7.9). Catalysed by UTP--glucose-1-phosphate uridylyltransferase: galU (CPIN18020_1273).
UDP-glucose => UDP-glucuronate. UDP-glucose + H2O + 2 NAD+ <=> UDP-glucuronate + 2 NADH + 2 H+ (R00286, EC 1.1.1.22). Catalysed by UDPglucose 6-dehydrogenase: ugd (CPIN18020_0854).
2-Oxo-3-hydroxy-4-phosphobutanoate <=> O-Phospho-4-hydroxy-L-threonine. O-Phospho-4-hydroxy-L-threonine + 2-Oxoglutarate <=> 2-Oxo-3-hydroxy-4-phosphobutanoate + L-Glutamate (R05085, EC 2.6.1.52). Catalysed by phosphoserine aminotransferase: serC (CPIN18020_1465).
6-Amino-6-deoxyfutalosine => Futalosine. 6-Amino-6-deoxyfutalosine + H2O <=> Futalosine + Ammonia (R10695, EC 3.5.4.40). Catalysed by aminodeoxyfutalosine deaminase: CPIN18020_1137.
8-Amino-7-(carboxyamino)nonanoate => Dethiobiotin. 8-Amino-7-(carboxyamino)nonanoate + ATP <=> Dethiobiotin + ADP + Orthophosphate (R12934, EC 6.3.3.3). Catalysed by dethiobiotin synthetase: bioD.
Chorismate => 4-Amino-4-deoxychorismate. Chorismate + L-Glutamine <=> 4-Amino-4-deoxychorismate + L-Glutamate (R01716, EC 2.6.1.85). Catalysed by para-aminobenzoate synthetase component I: pabB (CPIN18020_0414).
4-Amino-4-deoxychorismate => 4-Aminobenzoate. 4-Amino-4-deoxychorismate <=> 4-Aminobenzoate + Pyruvate (R05553, EC 4.1.3.38). Catalysed by 4-amino-4-deoxychorismate lyase: CPIN18020_0413.
GTP => 7,8-Dihydroneopterin 3'-triphosphate. GTP + H2O <=> 7,8-Dihydroneopterin 3'-triphosphate + Formate (R00424, EC 3.5.4.16). Catalysed by GTP cyclohydrolase IA: folE (CPIN18020_0057); GTP cyclohydrolase I: CPIN18020_0585.
7,8-Dihydroneopterin 3'-triphosphate => 6-Pyruvoyltetrahydropterin. 7,8-Dihydroneopterin 3'-triphosphate <=> 6-Pyruvoyltetrahydropterin + Triphosphate (R04286, EC 4.2.3.12). Catalysed by 6-pyruvoyltetrahydropterin/6-carboxytetrahydropterin synthase: queD (CPIN18020_1094).
4-Methyl-5-(2-phosphooxyethyl)thiazole + 4-Amino-5-hydroxymethyl-2-methylpyrimidine diphosphate => Thiamin monophosphate. 4-Amino-5-hydroxymethyl-2-methylpyrimidine diphosphate + 4-Methyl-5-(2-phosphooxyethyl)thiazole <=> Diphosphate + Thiamin monophosphate (R03223, EC 2.5.1.3). Catalysed by thiamine-phosphate pyrophosphorylase: thiE.
NAD+ => NADP+. ATP + NAD+ <=> ADP + NADP+ (R00104, EC 2.7.1.23). Catalysed by NAD+ kinase: ppnK (CPIN18020_1259).
Tetrahydrofolate <=> THF-L-glutamate. ATP + Tetrahydrofolate + L-Glutamate <=> ADP + Orthophosphate + THF-L-glutamate (R00942, EC 6.3.2.17). Catalysed by dihydrofolate synthase / folylpolyglutamate synthase: folC.
UDP-glucuronate <=> UDP-D-galacturonate (R01385, EC 5.1.3.6). Catalysed by UDP-glucuronate 4-epimerase: CPIN18020_0446.
4-Amino-5-hydroxymethyl-2-methylpyrimidine => 4-Amino-2-methyl-5-(phosphooxymethyl)pyrimidine. ATP + 4-Amino-5-hydroxymethyl-2-methylpyrimidine <=> ADP + 4-Amino-2-methyl-5-(phosphooxymethyl)pyrimidine (R03471, EC 2.7.1.49). Catalysed by hydroxymethylpyrimidine/phosphomethylpyrimidine kinase: thiD.
5-(2-Hydroxyethyl)-4-methylthiazole => 4-Methyl-5-(2-phosphooxyethyl)thiazole. ATP + 5-(2-Hydroxyethyl)-4-methylthiazole <=> ADP + 4-Methyl-5-(2-phosphooxyethyl)thiazole (R04448, EC 2.7.1.50). Catalysed by hydroxyethylthiazole kinase: thiM (CPIN18020_0094).
Pyridoxal <=> Pyridoxal phosphate. ATP + Pyridoxal <=> ADP + Pyridoxal phosphate (R00174, EC 2.7.1.35). Catalysed by pyridoxine kinase: pdxK (CPIN18020_0517).
L-Methionine => S-Adenosyl-L-methionine. Orthophosphate + Diphosphate + S-Adenosyl-L-methionine <=> ATP + L-Methionine + H2O (R00177, EC 2.5.1.6). Catalysed by S-adenosylmethionine synthetase: metK (CPIN18020_1046).
Nicotinamide => Nicotinate. Nicotinamide + H2O <=> Nicotinate + Ammonia (R01268, EC 3.5.1.19). Catalysed by nicotinamidase/pyrazinamidase: pncA (CPIN18020_0051).
Nicotinate => Nicotinate D-ribonucleotide. Nicotinate D-ribonucleotide + Diphosphate + ADP + Orthophosphate <=> Nicotinate + 5-Phospho-alpha-D-ribose 1-diphosphate + ATP + H2O + H+ (R01724, EC 6.3.4.21). Catalysed by nicotinate phosphoribosyltransferase: pncBII (CPIN18020_0547).
Pyridoxine <=> Pyridoxine phosphate. ATP + Pyridoxine <=> ADP + Pyridoxine phosphate (R01909, EC 2.7.1.35). Catalysed by pyridoxine kinase: pdxK.
L-Cysteine => [Enzyme]-S-sulfanylcysteine. [Enzyme]-cysteine + L-Cysteine <=> [Enzyme]-S-sulfanylcysteine + L-Alanine (R07460, EC 2.8.1.7). Catalysed by cysteine desulfurase: iscS (CPIN18020_0165).
THF-polyglutamate <=> THF-polyglutamate. ATP + THF-polyglutamate(n) + L-Glutamate <=> ADP + Orthophosphate + THF-polyglutamate(n+1) (R04241, EC 6.3.2.17). Catalysed by dihydrofolate synthase / folylpolyglutamate synthase: folC.

Other genes on the map
folK (CPIN18020_1140): 6-hydroxymethyl-7,8-dihydropterin pyrophosphokinase [K00950; EC 2.7.6.3]

Modules complete in this genome
Adenine ribonucleotide biosynthesis, IMP => ADP,ATP (M00049)
Pyrimidine ribonucleotide biosynthesis, UMP => UDP/UTP,CDP/CTP (M00052)
C1-unit interconversion, prokaryotes (M00140)
Coenzyme A biosynthesis, pantothenate => CoA (M00120)
Heme biosynthesis, plants and bacteria, glutamate => heme (M00121)
Biotin biosynthesis, pimeloyl-ACP/CoA => biotin (M00123)
Pimeloyl-ACP biosynthesis, BioC-BioH pathway, malonyl-ACP => pimeloyl-ACP (M00572)
Molybdenum cofactor biosynthesis, GTP => molybdenum cofactor (M00880)
Menaquinone biosynthesis, modified futalosine pathway (M00931)
